Folate metabolism in Staphylococcus aureus M0102
Subsystem of AGORA2 Staphylococcus aureus M0102, a genome-scale metabolic model of Staphylococcus aureus M0102, version 2.01. It holds 24 reactions and 18 genes.

1. 4-amino-4-deoxychorismate synthase (ADCS), EC 2.6.1.85
   chorismate + L-glutamine => 4-amino-4-deoxychorismate + L-glutamate  (cytosol)
   Genes: 1157010.3.621_21.peg or 1157010.3.622_22.peg

2. 4-aminobenzoate synthase (ADCL), EC 4.1.3.38
   4-amino-4-deoxychorismate => 4-Aminobenzoate + proton + Pyruvate  (cytosol)
   Genes: 1157010.3.622_22.peg or 1157010.3.623.peg

3. dihydropteroate synthase (DHPS), EC 2.5.1.15
   2-Amino-4-hydroxy-6-hydroxymethyl-7,8-dihydropteridine + 4-Aminobenzoate => Dihydropteroate + Water  (cytosol)
   Genes: SWO_RS06130

4. dihydrofolate synthase (DHFS), EC 6.3.2.12
   ATP + Dihydropteroate + L-glutamate => ADP + 7,8-Dihydrofolate + proton + hydrogenphosphate  (cytosol)
   Genes: 1157010.3.1500_11_19.peg

5. dihydrofolate reductase (DHFOR2), EC 1.5.1.3
   7,8-Dihydrofolate + Nicotinamide adenine dinucleotide phosphate <=> Folate + Nicotinamide adenine dinucleotide phosphate - reduced  (cytosol)
   Genes: SWO_RS10340

6. Dihydrofolate Reductase (DHFR), EC 1.5.1.3
   7,8-Dihydrofolate + proton + Nicotinamide adenine dinucleotide phosphate - reduced <=> Nicotinamide adenine dinucleotide phosphate + 5,6,7,8-Tetrahydrofolate  (cytosol)
   Genes: 1157010.3.1263_12.peg

7. TetrahydrofolateL-glutamate gamma-ligase (ADP-forming) (FPGS_tm), EC 6.3.2.17
   ATP + L-glutamate + 5,6,7,8-Tetrahydrofolate => ADP + proton + hydrogenphosphate + Tetrahydrofolyl-[Glu](2)  (cytosol)
   Genes: 1157010.3.1500_11_19.peg

8. Formate-Tetrahydrofolate Ligase (FTHFL), EC 6.3.2.17
   ATP + Formate + 5,6,7,8-Tetrahydrofolate => 10-Formyltetrahydrofolate + ADP + hydrogenphosphate  (cytosol)
   Genes: SWO_RS11810

9. Folylpolyglutamate Synthetase (10Fthf) (FPGS7), EC 6.3.2.17
   10-Formyltetrahydrofolate + ATP + 4 L-glutamate => 10-formyltetrahydrofolate-[Glu](5) + ADP + 3 Water + proton + hydrogenphosphate  (cytosol)
   Genes: SWO_RS11475 and SWO_RS11475

10. Methenyltetrahydrofolate Cyclohydrolase (MTHFC), EC 3.5.4.9
   Water + 5,10-Methenyltetrahydrofolate <=> 10-Formyltetrahydrofolate + proton  (cytosol)
   Genes: SWO_RS11810 or (SWO_RS08540 and SWO_RS08540)

11. dihydropteroate synthase (FOLD3), EC 2.5.1.15
   2-Amino-4-hydroxy-6-hydroxymethyl-7,8-dihydropteridine diphosphate + 4-Aminobenzoate => Dihydropteroate + Diphosphate  (cytosol)
   Genes: 1157010.3.423.peg

12. alkaline phosphatase (Dihydroneopterin) (AKP1), EC 3.1.3.1
   7,8-dihydroneopterin 3-triphosphate(4-) + 3 Water => Dihydroneopterin + 2 proton + 3 hydrogenphosphate  (cytosol)
   Genes: SWO_RS16290

13. dihydroneopterin aldolase (DHNPA), EC 4.1.2.25
   Dihydroneopterin => 2-Amino-4-hydroxy-6-hydroxymethyl-7,8-dihydropteridine + glycolaldehyde  (cytosol)
   Genes: 1157010.3.424_7.peg

14. 2-amino-4-hydroxy-6-hydroxymethyldihydropteridine diphosphokinase (HPPK), EC 2.7.6.3
   2-Amino-4-hydroxy-6-hydroxymethyl-7,8-dihydropteridine + ATP => 2-Amino-4-hydroxy-6-hydroxymethyl-7,8-dihydropteridine diphosphate + AMP + proton  (cytosol)
   Genes: 1157010.3.425.peg

15. Meso-diaminopimelate D-dehydrogenase (DAPMDH), EC 1.4.1.16
   meso-2,6-Diaminoheptanedioate + Water + Nicotinamide adenine dinucleotide phosphate <=> proton + L-2-Amino-6-oxopimelate + Nicotinamide adenine dinucleotide phosphate - reduced + Ammonium  (cytosol)
   Genes: 1157010.3.1238.peg

16. Dihydroneopterin triphosphate pyrophosphatase (DNTPPA), EC 3.6.1.-
   7,8-dihydroneopterin 3-triphosphate(4-) + Water => Dihydroneopterin monophosphate + proton + Diphosphate  (cytosol)

17. Dihydroneopterin monophosphate dephosphorylase (DNMPPA), EC 3.6.1.-
   Dihydroneopterin monophosphate + Water => Dihydroneopterin + hydrogenphosphate  (cytosol)

18. 5-Formethyltetrahydrofolate Cyclo-Ligase (FTHFCL), EC 6.3.3.2
   5-formyltetrahydrofolate(2-) + ATP => ADP + 5,10-Methenyltetrahydrofolate + hydrogenphosphate  (cytosol)
   Genes: SWO_RS10935

19. Methylenetetrahydrofolate Dehydrogenase (NADP) (MTHFD), EC 1.5.1.5
   5,10-Methylenetetrahydrofolate + Nicotinamide adenine dinucleotide phosphate <=> 5,10-Methenyltetrahydrofolate + Nicotinamide adenine dinucleotide phosphate - reduced  (cytosol)
   Genes: SWO_RS08540 and SWO_RS08540

20. methylenetetrahydrofolate reductase NADPH2 (METFR), EC 1.5.1.20
   5-Methyltetrahydrofolate + Nicotinamide adenine dinucleotide phosphate <=> 2 proton + 5,10-Methylenetetrahydrofolate + Nicotinamide adenine dinucleotide phosphate - reduced  (cytosol)
   Genes: SWO_RS05485

21. GTP 7, 8-8, 9-Dihydrolase (r0120), EC 3.5.4.16
   GTP + Water => Formamidopyrimidine nucleoside triphosphate  (cytosol)
   Genes: SWO_RS06450

22. Formamidopyrimidine Nucleoside Triphosphate 7, 8-8, 9-Dihydrolase (r0775), EC 3.5.4.16
   Formamidopyrimidine nucleoside triphosphate + Water => 2,5-Diaminopyrimidine nucleoside triphosphate + Formate + proton  (cytosol)
   Genes: SWO_RS06450

23. GTP 7, 8-8, 9-Dihydrolase (r0777), EC 3.5.4.16
   2,5-Diaminopyrimidine nucleoside triphosphate => 2,5-Diamino-6-(5-triphosphoryl-3,4-trihydroxy-2-oxopentyl)- amino-4-oxopyrimidine  (cytosol)
   Genes: SWO_RS06450

24. 2-Amino-4-Hydroxy-6- (Erythro-1, 2, 3-Trihydroxypropyl) Dihydropteridine Triphosphate 7, 8-8, 9-Dihydrolase (r0708), EC 3.5.4.16
   7,8-dihydroneopterin 3-triphosphate(4-) + Water => 2,5-Diamino-6-(5-triphosphoryl-3,4-trihydroxy-2-oxopentyl)- amino-4-oxopyrimidine  (cytosol)
   Genes: SWO_RS06450